Achromobacter xylosoxidans GCA_001276035.1 (cristalzucsd/Achromobacter_xylosoxidans): Alanine and Aspartate Metabolism
Organism: Achromobacter xylosoxidans
9 reactions and 8 genes.
The model file names no subsystems; reactions are grouped by the subsystem or pathway that their identifiers have in BiGG, VMH, KEGG or MetaCyc, so a group may be only a fragment of its pathway.

- L-Alanine <-> D-Alanine in the cytoplasm. Alanine racemase (EC 5.1.1.1), encoded by G_KOQ47459__46__1 [KOQ47459.1] or G_KOQ53264__46__1 [KOQ53264.1].
- H2O + D-Alanine + FAD -> FADH2 + Ammonium + Pyruvate in the cytoplasm. D-Amino acid dehydrogenase (EC 1.4.99.1), encoded by G_KOQ42638__46__1 [KOQ42638.1].
- 2-Oxoglutarate + L-Alanine <-> L-Glutamate + Pyruvate in the cytoplasm. L-alanine transaminase (EC 2.6.1.2), encoded by G_KOQ40927__46__1 [KOQ40927.1].
- 2-Oxoglutarate + L-Aspartate <-> L-Glutamate + Oxaloacetate in the cytoplasm. Aspartate transaminase (EC 2.6.1.1), encoded by G_KOQ50740__46__1 [KOQ50740.1] or G_KOQ50740__46__1 [KOQ50740.1].
- H2O + L-Asparagine -> Ammonium + L-Aspartate in the periplasm. L-asparaginase (EC 3.5.1.38, 3.5.5.4, 3.5.1.1), encoded by G_KOQ47498__46__1 [KOQ47498.1].
- L-Aspartate -> Ammonium + Fumarate in the cytoplasm. L-aspartase (EC 4.3.1.1), encoded by G_KOQ48867__46__1 [KOQ48867.1].
- H2O + L-Asparagine -> L-Aspartate + Ammonium in the cytoplasm. L-asparaginase (EC 3.5.1.38, 3.5.5.4, 3.5.1.1), encoded by G_KOQ47498__46__1 [KOQ47498.1].
- L-Aspartate + Ammonium + ATP -> H+ + Diphosphate + AMP + L-Asparagine in the cytoplasm. Asparagine synthetase (EC 6.3.1.1, 6.3.5.4), encoded by G_KOQ53560__46__1 [KOQ53560.1].
- L-Aspartate + ATP + L-Glutamine + H2O -> H+ + Diphosphate + L-Glutamate + AMP + L-Asparagine in the cytoplasm. Asparagine synthase (glutamine-hydrolysing) (EC 6.3.5.4), encoded by G_KOQ53560__46__1 [KOQ53560.1].

Genes: G_KOQ47459__46__1, G_KOQ53264__46__1, G_KOQ40927__46__1, G_KOQ50740__46__1, G_KOQ48867__46__1, G_KOQ47498__46__1, G_KOQ53560__46__1, G_KOQ42638__46__1